A KEGG organism pathway
Organism: Streptomyces sp. 4F (Prokaryotes > Bacteria > Actinomycetota > Streptomyces)
Genes are placed on KEGG's reference pathway by orthology. The organism may not use every step.

[Reaction sequence 1]
(1) Phosphatidate => CDP-diacylglycerol. CTP + Phosphatidate <=> Diphosphate + CDP-diacylglycerol (R01799, EC 2.7.7.41). Catalysed by phosphatidate cytidylyltransferase: ASR50_25490.
(2) CDP-diacylglycerol => Phosphatidylserine. CDP-diacylglycerol + L-Serine <=> CMP + Phosphatidylserine (R01800, EC 2.7.8.8). Catalysed by CDP-diacylglycerol---serine O-phosphatidyltransferase: ASR50_29010.
(3) Phosphatidylserine => Phosphatidylethanolamine. Phosphatidylserine <=> Phosphatidylethanolamine + CO2 (R02055, EC 4.1.1.65). Catalysed by phosphatidylserine decarboxylase: ASR50_29015.

[Further reactions]
- 1,2-Diacyl-sn-glycerol => Phosphatidate. ATP + 1,2-Diacyl-sn-glycerol <=> ADP + Phosphatidate (R02240, EC 2.7.1.107). Catalysed by diacylglycerol kinase (ATP): ASR50_07790.
- sn-Glycero-3-phosphocholine => sn-Glycerol 3-phosphate + Choline. sn-Glycero-3-phosphocholine + H2O <=> Choline + sn-Glycerol 3-phosphate (R01030, EC 3.1.4.46). Catalysed by glycerophosphoryl diester phosphodiesterase: ASR50_05460, ASR50_06720, ASR50_09595, ASR50_17205, ASR50_25580, ASR50_29310.
- sn-Glycerol 3-phosphate <=> Glycerone phosphate. sn-Glycerol 3-phosphate + NAD+ <=> Glycerone phosphate + NADH + H+ (R00842, EC 1.1.1.94). Catalysed by glycerol-3-phosphate dehydrogenase (NAD(P)+): ASR50_25220.
- 1-Acyl-sn-glycerol 3-phosphate => Phosphatidate. Phosphatidate + CoA <=> 1-Acyl-sn-glycerol 3-phosphate + Acyl-CoA (R02241, EC 2.3.1.51). Catalysed by 1-acyl-sn-glycerol-3-phosphate acyltransferase: ASR50_05940, ASR50_07445, ASR50_08480, ASR50_10365.
- Glycerone phosphate => sn-Glycerol 1-phosphate. sn-Glycerol 1-phosphate + NAD+ <=> Glycerone phosphate + NADH + H+ (R05679, EC 1.1.1.261). Catalysed by glycerol-1-phosphate dehydrogenase [NAD(P)+]: ASR50_30430.
- Glycerone phosphate => sn-Glycerol 1-phosphate. sn-Glycerol 1-phosphate + NADP+ <=> Glycerone phosphate + NADPH + H+ (R05680, EC 1.1.1.261). Catalysed by glycerol-1-phosphate dehydrogenase [NAD(P)+]: ASR50_30430.
- sn-Glycerol 3-phosphate <=> Glycerone phosphate. sn-Glycerol 3-phosphate + NADP+ <=> Glycerone phosphate + NADPH + H+ (R00844, EC 1.1.1.94). Catalysed by glycerol-3-phosphate dehydrogenase (NAD(P)+): ASR50_25220.
- sn-Glycerol 3-phosphate <=> Glycerone phosphate. sn-Glycerol 3-phosphate + FAD <=> Glycerone phosphate + FADH2 (R00848, EC 1.1.5.3). Catalysed by glycerol-3-phosphate dehydrogenase: ASR50_03685, ASR50_07940, ASR50_21825.
- sn-Glycero-3-phosphoethanolamine => Ethanolamine + sn-Glycerol 3-phosphate. sn-Glycero-3-phosphoethanolamine + H2O <=> Ethanolamine + sn-Glycerol 3-phosphate (R01470, EC 3.1.4.46). Catalysed by glycerophosphoryl diester phosphodiesterase: ASR50_05460, ASR50_06720, ASR50_09595, ASR50_17205, ASR50_25580, ASR50_29310.
- CDP-diacylglycerol => Phosphatidylglycerophosphate. CDP-diacylglycerol + sn-Glycerol 3-phosphate <=> CMP + Phosphatidylglycerophosphate (R01801, EC 2.7.8.5). Catalysed by CDP-diacylglycerol---glycerol-3-phosphate 3-phosphatidyltransferase: ASR50_26040.
- CDP-diacylglycerol + Phosphatidylglycerol => Cardiolipin. Phosphatidylglycerol + CDP-diacylglycerol <=> Cardiolipin + CMP (R02030, EC 2.7.8.41). Catalysed by cardiolipin synthase (CMP-forming): ASR50_06540.
- Phosphatidylglycerol => Cardiolipin. 2 Phosphatidylglycerol <=> Cardiolipin + Glycerol (R07390, EC 2.7.8.-). Catalysed by cardiolipin synthase A/B: ASR50_20035.

The pathway described above: Glycerophospholipid metabolism - Streptomyces sp. 4F
KEGG pathway strf00564
Class: Metabolism > Lipid metabolism

[Modules complete in this genome]
- Phosphatidylethanolamine (PE) biosynthesis, PA => PS => PE (M00093)
